SRR9205921.asm1 (Gibbons-Lab/2021_microbiome_course_data): Transport, extracellular
Organism: an organism or community that the file does not name
33 reactions and 23 genes.
The model file names no subsystems; reactions are grouped by the subsystem or pathway that their identifiers have in BiGG, VMH, KEGG or MetaCyc, so a group may be only a fragment of its pathway.

- L Arabinitol [extracellular space] <-> L Arabinitol [cytosol]. L arabinitol transport via passive diffusion, no gene assigned. MetaNetX MNXR95190.
- Acetaldehyde [extracellular space] <-> Acetaldehyde [cytosol]. Acetaldehyde reversible transport, spontaneous (no gene). MetaNetX MNXR95212.
- N-Acetyl-L-glutamate [cytosol] <-> N-Acetyl-L-glutamate [extracellular space]. Transport of N-Acetyl-L-Glutamate, Diffusion, no gene assigned.
- L-Alanine [extracellular space] + H+ [extracellular space] -> L-Alanine [cytosol] + H+ [cytosol]. L alanine reversible transport via proton symport, encoded by k141_105_57. Rhea 29443, 29444; MetaNetX MNXR95704.
- L-Alanine [extracellular space] + Sodium [extracellular space] -> L-Alanine [cytosol] + Sodium [cytosol]. Alanine-Sodium symporter, encoded by k141_105_57 or k141_120_113. Rhea 29283, 29284; MetaNetX MNXR95692.
- L-Asparagine [extracellular space] + Sodium [extracellular space] -> L-Asparagine [cytosol] + Sodium [cytosol]. L-asparagine transport in via sodium symport, encoded by k141_120_113. MetaNetX MNXR96057.
- Benzoate [extracellular space] <-> Benzoate [cytosol]. Benzoate transport (diffusion), spontaneous (no gene). Rhea 32811, 32812; MetaNetX MNXR96370.
- ATP [cytosol] + 2 Calcium [cytosol] + H2O [cytosol] -> ADP [cytosol] + 2 Calcium [extracellular space] + H+ [extracellular space] + Phosphate [cytosol]. CAATPS, encoded by k141_75_63. MetaNetX MNXR96438.
- CO2 [extracellular space] <-> CO2 [cytosol]. CO2 transporter via diffusion, spontaneous (no gene). MetaNetX MNXR96810.
- ATP [cytosol] + Deoxyribose [extracellular space] + H2O [cytosol] -> ADP [cytosol] + Deoxyribose [cytosol] + H+ [cytosol] + Phosphate [cytosol]. Deoxyribose transport via ABC system, encoded by k141_88_22. MetaNetX MNXR97782.
- Fe2+ [extracellular space] -> Fe2+ [cytosol]. Iron  II  transport, encoded by k141_105_64 or k141_34_62 or k141_69_42 or k141_77_86. Rhea 28486, 28487; MetaNetX MNXR99505.
- Glycolaldehyde [extracellular space] <-> Glycolaldehyde [cytosol]. Glycoaldehydye reversible transport, no gene assigned. MetaNetX MNXR100061.
- D-Glucose [extracellular space] + H+ [extracellular space] -> D-Glucose [cytosol] + H+ [cytosol]. D-glucose transport in via proton symport, encoded by k141_2_45 or k141_69_114. MetaNetX MNXR100238.
- Glycine [extracellular space] + H+ [extracellular space] -> Glycine [cytosol] + H+ [cytosol]. Glycine reversible transport via proton symport, encoded by k141_105_57. Rhea 28899, 28900; MetaNetX MNXR100368.
- Glycine [extracellular space] + Sodium [extracellular space] -> Glycine [cytosol] + Sodium [cytosol]. Glycine transport via sodium symport, encoded by k141_120_113. MetaNetX MNXR100351.
- Guanine [extracellular space] <-> Guanine [cytosol]. Guanine transport, encoded by k141_27_56. MetaNetX MNXR100465.
- H2O [extracellular space] <-> H2O [cytosol]. H2O transport via diffusion, encoded by k141_69_114 (can also be spontaneous). Rhea 29667, 29668; MetaNetX MNXR98641.
- H+ [extracellular space] + D-Mannose [extracellular space] -> H+ [cytosol] + D-Mannose [cytosol]. D mannose transport in via proton symport, encoded by k141_65_60 or k141_69_235. MetaNetX MNXR101403.
- Sodium [extracellular space] -> Sodium [cytosol]. Sodium transport (uniport), encoded by k141_69_114. Rhea 34963, 34964; MetaNetX MNXR101804.
- H+ [extracellular space] + Sodium [cytosol] -> H+ [cytosol] + Sodium [extracellular space]. Sodium proton antiporter  HNA is 11, encoded by k141_105_147 or k141_138_33 or k141_139_15 or k141_48_20 or k141_66_83. Rhea 29419, 29420; MetaNetX MNXR101803.
- Ammonium [extracellular space] <-> Ammonium [cytosol]. Ammonia reversible transport, encoded by k141_92_39. Rhea 28747, 28748; MetaNetX MNXR101950.
- Nitric oxide [extracellular space] <-> Nitric oxide [cytosol]. NO transport (diffusion), no gene assigned. MetaNetX MNXR101998.
- Octadecenoate (n-C18:1) [extracellular space] <-> Octadecenoate (n-C18:1) [cytosol]. Octadecenoate  n C181  transport in via uniport, no gene assigned. Rhea 33655, 33656; MetaNetX MNXR99110.
- Protoheme [extracellular space] <-> Protoheme [cytosol]. Heme transport, no gene assigned. MetaNetX MNXR102625.
- H+ [extracellular space] + Phosphate [extracellular space] -> H+ [cytosol] + Phosphate [cytosol]. Phosphate reversible transport via symport, encoded by k141_79_176. Rhea 29939, 29940; MetaNetX MNXR102872.
- H+ [extracellular space] + (R)-Pantothenate [extracellular space] -> H+ [cytosol] + (R)-Pantothenate [cytosol]. Pantothenate reversible transport via proton symport, encoded by k141_69_114. MetaNetX MNXR103053.
- Sodium [extracellular space] + L-Proline [extracellular space] -> Sodium [cytosol] + L-Proline [cytosol]. Na+/Proline-L symporter, encoded by k141_69_114. Rhea 28967, 28968; MetaNetX MNXR103197.
- H+ [extracellular space] + Spermidine [cytosol] -> H+ [cytosol] + Spermidine [extracellular space]. Spermidine transport in via proton antiport, encoded by k141_2_45. Rhea 28735, 28736; MetaNetX MNXR104497.
- H+ [extracellular space] + Succinate [extracellular space] -> H+ [cytosol] + Succinate [cytosol]. Succinate transport via proton symport, encoded by k141_76_10. MetaNetX MNXR104622.
- Thymine [extracellular space] <-> Thymine [cytosol]. Thymine reversible transport via facilated diffusion, encoded by k141_27_56. MetaNetX MNXR104853.
- Uracil [extracellular space] <-> Uracil [cytosol]. Uracil transport via facilated diffusion, encoded by k141_27_56. Rhea 27318, 27319; MetaNetX MNXR105147.
- Urea [extracellular space] <-> Urea [cytosol]. Urea transport via facilitate diffusion, encoded by k141_69_114. Rhea 32799, 32800; MetaNetX MNXR105156.
- D-Xylose [extracellular space] <-> D-Xylose [cytosol]. D xylose reversible transport, encoded by k141_27_178 or k141_64_10. MetaNetX MNXR105270.

Genes: k141_105_57, k141_120_113, k141_75_63, k141_88_22, k141_105_64, k141_34_62, k141_69_42, k141_77_86, k141_2_45, k141_69_114, k141_27_56, k141_65_60, k141_69_235, k141_105_147, k141_138_33, k141_139_15, k141_48_20, k141_66_83, k141_92_39, k141_79_176, k141_76_10, k141_27_178, k141_64_10